Steroid biosynthesis in an organism or community that the file does not name
Subsystem of Ltho_harm (saranicolesousa/S4WC), a genome-scale metabolic model of an organism or community that the file does not name. It holds 17 reactions and 15 genes.
The model file names no subsystems; reactions are grouped by the subsystem or pathway that their identifiers have in BiGG, VMH, KEGG or MetaCyc, so a group may be only a fragment of its pathway.

1. episterol,ferrocytochrome b5:oxygen oxidoreductase 5,6-dehydrogenating (1.14.19.20) (UF00445_C)
   9xi-episterol + 2 ferrocytochrome b5 + 2 H+ + dioxygen => 5,7,24(28)-ergostatrienol + 2 ferricytochrome b5 + 2 H2O  (cytosol)
   Genes: XP_002555821.1

2. ergosta-5,7,24(28)-trien-3beta-ol,NADPH:oxygen oxidoreductase (22,23-dehydrogenating) (1.14.19.41) (UF00447_C)
   5,7,24(28)-ergostatrienol + H+ + NADPH(4-) + dioxygen <=> ergosta-5,7,22,24(28)-tetraen-3beta-ol + 2 H2O + NADP(3-)  (cytosol)
   Genes: XP_002553053.1

3. S-Adenosyl-L-methionine:zymosterol C-methyltransferase (2.1.1.41) (UF00840_C)
   S-adenosyl-L-methionine zwitterion + zymosterol => S-adenosyl-L-homocysteine zwitterion + fecosterol + 2 H+  (cytosol)
   Genes: XP_002555201.1

4. sterol O-acyltransferase (2.3.1.26) (UF00981_R)
   acyl-CoA + 9xi-episterol + 2 H+ => coenzyme A(4-) + episterol ester  (endoplasmic reticulum)
   Genes: XP_002551728.1

5. sterol O-acyltransferase (2.3.1.26) (UF00983_R)
   acyl-CoA + fecosterol + 2 H+ => coenzyme A(4-) + fecosterol ester  (endoplasmic reticulum)
   Genes: XP_002551728.1

6. Acyl-CoA:cholesterol O-acyltransferase (2.3.1.26) (UF00985_C)
   acyl-CoA + cholesterol + 2 H+ <=> coenzyme A(4-) + cholesterol ester  (cytosol)
   Genes: XP_002551728.1

7. sterol O-acyltransferase (2.3.1.26) (UF00986_R)
   acyl-CoA + zymosterol + 2 H+ => coenzyme A(4-) + zymosterol ester  (endoplasmic reticulum)
   Genes: XP_002551728.1

8. cholesterol ester acylhydrolase (3.1.1.13) (UF01519_L)
   cholesterol ester + H2O => fatty acid + cholesterol  (lipid particle)
   Genes: XP_002554975.1

9. sterol-4alpha-carboxylate 3-dehydrogenase (1.1.1.170) (UF00065_R)
   4beta-methylzymosterol-4alpha-carboxylate + NADP(3-) => 3-dehydro-4alpha-methylzymosterol + CO2 + NADPH(4-)  (endoplasmic reticulum)
   Genes: XP_002555932.1 or XP_002552965.1

10. 4alpha-methylzymosterol:NADP+ 3-oxidoreductase (1.1.1.270) (UF00104_R)
   3-dehydro-4alpha-methylzymosterol + H+ + NADPH(4-) => 4alpha-methylzymosterol + NADP(3-)  (endoplasmic reticulum)
   Genes: XP_002555877.1 or XP_002555876.1 or XP_002552743.1

11. squalene.NADPH-hemoprotein:oxygen oxidoreductase (2.3-epoxidizing) (1.14.14.17) (UF00418_R)
   H+ + NADPH(4-) + dioxygen + squalene => (S)-2,3-epoxysqualene + H2O + NADP(3-)  (endoplasmic reticulum)
   Genes: XP_002551953.1

12. (S)-2.3-Epoxysqualene mutase (cyclizing. lanosterol-forming) (5.4.99.7) (UF02236_R)
   (S)-2,3-epoxysqualene => lanosterol  (endoplasmic reticulum)
   Genes: XP_002556500.1

13. sterol O-acyltransferase (2.3.1.26) (UF00984_R)
   acyl-CoA + lanosterol + 2 H+ => coenzyme A(4-) + lanosteryl ester  (endoplasmic reticulum)
   Genes: XP_002551728.1

14. 4.4-dimethyl-5a-cholesta-8.24-dien-3b-ol:NADP+ D14-oxidoreductase (1.3.1.70) (UF00602_R)
   4,4-dimethyl-5alpha-cholesta-8,14,24-trien-3beta-ol + H+ + NADPH(4-) => 14-demethyllanosterol + NADP(3-)  (endoplasmic reticulum)
   Genes: XP_002552625.1

15. methylsterol monooxygenase (1.14.18.9) (UF00428_CR)
   14-demethyllanosterol [endoplasmic reticulum] + 2 ferrocytochrome b5 [cytosol] + 2 H+ [endoplasmic reticulum] + dioxygen [endoplasmic reticulum] => 4alpha-hydroxymethyl-4beta-methyl-5alpha-cholesta-8,24-dien-3beta-ol [endoplasmic reticulum] + 2 ferricytochrome b5 [cytosol] + H2O [endoplasmic reticulum]
   Genes: XP_002553288.1

16. ergosterol:NADP+ Delta24(24(1))-oxidoreductase (1.3.1.71) (UF00603_R)
   ergosta-5,7,22,24(28)-tetraen-3beta-ol + H+ + NADPH(4-) => ergosterol + NADP(3-)  (endoplasmic reticulum)
   Genes: XP_002553396.1

17. sterol O-acyltransferase (2.3.1.26) (UF00982_R)
   acyl-CoA + ergosterol + 2 H+ => coenzyme A(4-) + ergosteryl ester  (endoplasmic reticulum)
   Genes: XP_002551728.1